Nonribosomal peptide structures - Salmonella enterica subsp. enterica serovar Typhimurium var. 5- CFSAN001921
KEGG pathway setc01054
Organism: Salmonella enterica subsp. enterica serovar Typhimurium var. 5- CFSAN001921 (Prokaryotes > Bacteria > Enterobacteria > Salmonella)
Projected from a reference pathway through KEGG orthologs, so not all of it need apply to this organism.
Class: Metabolism > Metabolism of terpenoids and polyketides

Genes:
CFSAN001921_17875: aspartate racemase [K01779; EC 5.1.1.13]
